Transport, periplasmatic in Bacteroides thetaiotaomicron
Subsystem of Bacteroides thetaiotaomicron 7330 (maitevs/proyecto_redes), a genome-scale metabolic model of Bacteroides thetaiotaomicron. It holds 207 reactions.
The model file names no subsystems; reactions are grouped by the subsystem or pathway that their identifiers have in BiGG, VMH, KEGG or MetaCyc, so a group may be only a fragment of its pathway.

1. (S)-propane-1,2-diol diffusion extracellular to periplasm
   (S)-propane-1,2-diol [extracellular] ⇌ (S)-propane-1,2-diol [periplasm]

2. S-Propane-1,2-diol facilitated transport, periplasmatic
   (S)-propane-1,2-diol [periplasm] ⇌ (S)-propane-1,2-diol [cytosol]

3. Meso-2,6-Diaminoheptanedioate diffusion extracellular to periplasm
   Meso-2,6-Diaminoheptanedioate [extracellular] ⇌ Meso-2,6-Diaminoheptanedioate [periplasm]

4. Meso-2,6-Diaminoheptanedioate transport via proton symport, reversible, periplasmatic
   Meso-2,6-Diaminoheptanedioate [periplasm] + H+ [periplasm] ⇌ Meso-2,6-Diaminoheptanedioate [cytosol] + H+ [cytosol]

5. Adenosylcobalamin diffusion extracellular to periplasm
   Adenosylcobalamin [extracellular] ⇌ Adenosylcobalamin [periplasm]

6. Arabinotriose diffusion extracellular to periplasm
   Arabinotriose [extracellular] ⇌ Arabinotriose [periplasm]

7. L-arabinose diffusion extracellular to periplasm
   L-arabinose [extracellular] ⇌ L-arabinose [periplasm]

8. L-arginine diffusion extracellular to periplasm
   L-arginine [extracellular] ⇌ L-arginine [periplasm]

9. Benzamide transport via proton symport, periplasm
   Benzamide [periplasm] + H+ [periplasm] ⇌ Benzamide [cytosol] + H+ [cytosol]

10. Beta-glucuronidase reaction product export Benzoate, periplasmatic
   Benzoate [cytosol] → Benzoate [periplasm]

11. Cob(I)alamin diffusion extracellular to periplasm
   Cob(I)alamin [extracellular] ⇌ Cob(I)alamin [periplasm]

12. Cob(II)alamin diffusion extracellular to periplasm
   Cob(II)alamin [extracellular] ⇌ Cob(II)alamin [periplasm]

13. Cob(II)alamin transport via ABC system, periplasmatic
   ATP-energy [cytosol] + Cob(II)alamin [periplasm] + H2O [cytosol] → ADP [cytosol] + Cob(II)alamin [cytosol] + H+ [cytosol] + phosphate [cytosol]

14. Cadmium transport out via ABC system, periplasmatic
   ATP-energy [cytosol] + Cadmium [cytosol] + H2O [cytosol] → ADP [cytosol] + Cadmium [periplasm] + H+ [cytosol] + phosphate [cytosol]

15. Cadmium transport out via antiport, reversible, periplasmatic
   Cadmium [cytosol] + H+ [periplasm] + Potassium [periplasm] ⇌ Cadmium [periplasm] + H+ [cytosol] + Potassium [cytosol]

16. Potassium transport via uniport reversible (facilitated diffusion), periplasmatic
   Potassium [periplasm] ⇌ Potassium [cytosol]

17. Cobalt transport in/out via permease (no H+), periplasmatic
   Co2+ [cytosol] ⇌ Co2+ [periplasm]

18. Iron (III) dicitrate transport via ABC system, periplasmatic
   ATP-energy [cytosol] + 2 Citrate [periplasm] + Fe3+ [periplasm] + H2O [cytosol] → ADP [cytosol] + 2 Citrate [cytosol] + Fe3+ [cytosol] + H+ [cytosol] + phosphate [cytosol]

19. Citrate-ca2[c]:H+ symporter, periplasmatic
   Calcium(2+) [periplasm] + Citrate [periplasm] + H+ [periplasm] ⇌ Calcium(2+) [cytosol] + Citrate [cytosol] + H+ [cytosol]

20. Folate diffusion extracellular to periplasm
   Folate [extracellular] ⇌ Folate [periplasm]

21. Formate transport via diffusion, periplasmatic
   Formate [periplasm] ⇌ Formate [cytosol]

22. L-glutamate diffusion extracellular to periplasm
   L-glutamate [extracellular] ⇌ L-glutamate [periplasm]

23. D-lactate diffusion extracellular to periplasm
   D-lactate [extracellular] ⇌ D-lactate [periplasm]

24. L-lactate diffusion extracellular to periplasm
   L-lactate [extracellular] ⇌ L-lactate [periplasm]

25. L-leucine diffusion extracellular to periplasm
   L-leucine [extracellular] ⇌ L-leucine [periplasm]

26. Maltotriose diffusion extracellular to periplasm
   Maltotriose [extracellular] ⇌ Maltotriose [periplasm]

27. Maltose diffusion extracellular to periplasm
   Maltose [extracellular] ⇌ Maltose [periplasm]

28. L-methionine diffusion extracellular to periplasm
   L-methionine [extracellular] ⇌ L-methionine [periplasm]

29. Mn2+ diffusion extracellular to periplasm
   Mn2+ [extracellular] ⇌ Mn2+ [periplasm]

30. Sodium diffusion extracellular to periplasm
   Sodium [extracellular] ⇌ Sodium [periplasm]

31. Sodium Proton Antiporter (H:Na Is 1:1), periplasmatic
   H+ [periplasm] + Sodium [cytosol] ⇌ H+ [cytosol] + Sodium [periplasm]

32. Transport of Ammonium ion, periplasmatic
   Ammonium [periplasm] ⇌ Ammonium [cytosol]

33. O2 transport in via diffusion, periplasmatic
   O2 [periplasm] → O2 [cytosol]

34. Octadecanoate (n-C18:0) diffusion extracellular to periplasm
   Octadecanoate (n-C18:0) [extracellular] ⇌ Octadecanoate (n-C18:0) [periplasm]

35. Lead diffusion extracellular to periplasm
   Lead [extracellular] ⇌ Lead [periplasm]

36. Lead (Pb+2) ABC transporter, periplasmatic
   ATP-energy [cytosol] + H2O [cytosol] + Lead [cytosol] → ADP [cytosol] + H+ [cytosol] + Lead [periplasm] + phosphate [cytosol]

37. Protoheme diffusion extracellular to periplasm
   Protoheme [extracellular] ⇌ Protoheme [periplasm]

38. Heme transport via ABC system, periplasmatic
   ATP-energy [cytosol] + H2O [cytosol] + Protoheme [periplasm] → ADP [cytosol] + H+ [cytosol] + Protoheme [cytosol] + phosphate [cytosol]

39. Phosphate transport via ABC system, periplasmatic
   ATP-energy [cytosol] + H2O [cytosol] + phosphate [periplasm] → ADP [cytosol] + H+ [cytosol] + 2 phosphate [cytosol]

40. PIt6b irreversible, periplasmatic
   H+ [periplasm] + phosphate [periplasm] → H+ [cytosol] + phosphate [cytosol]

41. PIt7ir, periplasmatic
   3 Sodium [periplasm] + phosphate [periplasm] → 3 Sodium [cytosol] + phosphate [cytosol]

42. L-proline diffusion extracellular to periplasm
   L-proline [extracellular] ⇌ L-proline [periplasm]

43. Proline transporter, periplasmatic
   Sodium [periplasm] + L-proline [periplasm] ⇌ Sodium [cytosol] + L-proline [cytosol]

44. L-serine diffusion extracellular to periplasm
   L-serine [extracellular] ⇌ L-serine [periplasm]

45. Succinate transport via proton symport, periplasmatic
   H+ [periplasm] + Succinate [periplasm] ⇌ H+ [cytosol] + Succinate [cytosol]

46. Thymidine diffusion extracellular to periplasm
   Thymidine [extracellular] ⇌ Thymidine [periplasm]

47. Thymidine Transport in via Proton Symport Reversible, periplasmatic
   H+ [periplasm] + Thymidine [periplasm] ⇌ H+ [cytosol] + Thymidine [cytosol]

48. Tetradecanoate (n-C14:0) diffusion extracellular to periplasm
   Tetradecanoate (n-C14:0) [extracellular] ⇌ Tetradecanoate (n-C14:0) [periplasm]

49. L-valine diffusion extracellular to periplasm
   L-valine [extracellular] ⇌ L-valine [periplasm]

50. Zinc diffusion extracellular to periplasm
   Zinc [extracellular] ⇌ Zinc [periplasm]

51. Major Facilitator(MFS) TCDB:2.A.1.14.6, periplasmatic
   Chloride [periplasm] ⇌ Chloride [cytosol]

52. N-acetyl-D-glucosamine diffusion extracellular to periplasm
   N-acetyl-D-glucosamine [extracellular] ⇌ N-acetyl-D-glucosamine [periplasm]

53. Acgam[c] transport via proton symport, periplasmatic
   N-acetyl-D-glucosamine [periplasm] + H+ [periplasm] ⇌ N-acetyl-D-glucosamine [cytosol] + H+ [cytosol]

54. Fumarate irreversible transport via symport, periplasmatic
   Fumarate [periplasm] + H+ [periplasm] → Fumarate [cytosol] + H+ [cytosol]

55. D-glucose diffusion extracellular to periplasm
   D-glucose [extracellular] ⇌ D-glucose [periplasm]

56. Hydrogen transport, periplasmatic
   Hydrogen [cytosol] ⇌ Hydrogen [periplasm]

57. L-lysine diffusion extracellular to periplasm
   L-lysine [extracellular] ⇌ L-lysine [periplasm]

58. L-lysine transport out via proton antiport reversible, periplasmatic
   H+ [periplasm] + L-lysine [cytosol] ⇌ H+ [cytosol] + L-lysine [periplasm]

59. L-phenylalanine diffusion extracellular to periplasm
   L-phenylalanine [extracellular] ⇌ L-phenylalanine [periplasm]

60. Propionate transport via proton symport reversible, periplasmatic
   H+ [cytosol] + Propionate [cytosol] ⇌ H+ [periplasm] + Propionate [periplasm]

61. Diphosphate export via proton symport, periplasmatic
   H+ [cytosol] + Diphosphate [cytosol] → H+ [periplasm] + Diphosphate [periplasm]

62. D-ribose diffusion extracellular to periplasm
   D-ribose [extracellular] ⇌ D-ribose [periplasm]

63. L-rhamnose transport via proton symport, periplasmatic
   H+ [periplasm] + L-Rhamnose [periplasm] ⇌ H+ [cytosol] + L-Rhamnose [cytosol]

64. L-tryptophan diffusion extracellular to periplasm
   L-tryptophan [extracellular] ⇌ L-tryptophan [periplasm]

65. L-alanine diffusion extracellular to periplasm
   L-alanine [extracellular] ⇌ L-alanine [periplasm]

66. L-Alanine Reversible Transport via Proton Symport, periplasmatic
   L-alanine [periplasm] + H+ [periplasm] ⇌ L-alanine [cytosol] + H+ [cytosol]

67. Glycolaldehyde diffusion extracellular to periplasm
   Glycolaldehyde [extracellular] ⇌ Glycolaldehyde [periplasm]

68. Glycoaldehydye reversible transport, periplasmatic
   Glycolaldehyde [periplasm] ⇌ Glycolaldehyde [cytosol]

69. Hypoxanthine diffusion extracellular to periplasm
   Hypoxanthine [extracellular] ⇌ Hypoxanthine [periplasm]

70. Phenylacetate diffusion extracellular to periplasm
   Phenylacetate [extracellular] ⇌ Phenylacetate [periplasm]

71. Phenylacetate transport in via proton symporter, periplasmatic
   H+ [periplasm] + Phenylacetate [periplasm] ⇌ H+ [cytosol] + Phenylacetate [cytosol]

72. Aldehydo-D-xylose diffusion extracellular to periplasm
   Aldehydo-D-xylose [extracellular] ⇌ Aldehydo-D-xylose [periplasm]

73. D-Xylose Reversible Transport, periplasmatic
   Aldehydo-D-xylose [periplasm] ⇌ Aldehydo-D-xylose [cytosol]

74. 4-Aminobenzoate diffusion extracellular to periplasm
   4-Aminobenzoate [extracellular] ⇌ 4-Aminobenzoate [periplasm]

75. Isovalerate, 3-Methylbutanoate diffusion extracellular to periplasm
   Isopentanoate [extracellular] ⇌ Isopentanoate [periplasm]

76. Isovalerate transport via proton symport, periplasmatic
   H+ [periplasm] + Isopentanoate [periplasm] ⇌ H+ [cytosol] + Isopentanoate [cytosol]

77. Arsenobetaine diffusion extracellular to periplasm
   Arsenobetaine [extracellular] ⇌ Arsenobetaine [periplasm]

78. Arsenobetaine transport in via ABC system, periplasmatic
   Arsenobetaine [periplasm] + ATP-energy [cytosol] + H2O [cytosol] → ADP [cytosol] + Arsenobetaine [cytosol] + H+ [cytosol] + phosphate [cytosol]

79. L-cysteine diffusion extracellular to periplasm
   L-cysteine [extracellular] ⇌ L-cysteine [periplasm]

80. L-cysteine reversible transport via proton symport, periplasmatic
   L-cysteine [periplasm] + H+ [periplasm] ⇌ L-cysteine [cytosol] + H+ [cytosol]

81. Crotonobetaine diffusion extracellular to periplasm
   Crotonobetaine [extracellular] ⇌ Crotonobetaine [periplasm]

82. Gbbtn[c] ABC transport, periplasmatic
   ATP-energy [cytosol] + 4-(trimethylammonio)butanoate [periplasm] + H2O [cytosol] → ADP [cytosol] + 4-(trimethylammonio)butanoate [cytosol] + H+ [cytosol] + phosphate [cytosol]

83. D-fructose transport in via proton symport reversible, periplasmatic
   D-Fructose [periplasm] + H+ [periplasm] ⇌ D-Fructose [cytosol] + H+ [cytosol]

84. Lactose transport via ABC system (import), periplasmatic
   ATP-energy [cytosol] + H2O [cytosol] + Lactose [periplasm] → ADP [cytosol] + H+ [cytosol] + Lactose [cytosol] + phosphate [cytosol]

85. Mannotriose (beta-1,4) diffusion extracellular to periplasm
   Mannotriose (beta-1,4) [extracellular] ⇌ Mannotriose (beta-1,4) [periplasm]

86. Mannotriose transport via ABC transporter, periplasmatic
   ATP-energy [cytosol] + H2O [cytosol] + Mannotriose (beta-1,4) [periplasm] → ADP [cytosol] + H+ [cytosol] + Mannotriose (beta-1,4) [cytosol] + phosphate [cytosol]

87. Stachyose diffusion extracellular to periplasm
   Stachyose [extracellular] ⇌ Stachyose [periplasm]

88. Stachyose transport via ABC system (import), periplasmatic
   ATP-energy [cytosol] + H2O [cytosol] + Stachyose [periplasm] → ADP [cytosol] + H+ [cytosol] + phosphate [cytosol] + Stachyose [cytosol]

89. Sucrose transport in via proton symport, periplasmatic
   H+ [periplasm] + Sucrose [periplasm] → H+ [cytosol] + Sucrose [cytosol]

90. Glycogen, structure 2 (glycogenin-1,6-{7[1,4-Glc], 4[1,4-Glc]}) diffusion extracellular to periplasm
   Glycogen, structure 2 (glycogenin-1,6-{7[1,4-Glc], 4[1,4-Glc]}) [extracellular] ⇌ Glycogen, structure 2 (glycogenin-1,6-{7[1,4-Glc], 4[1,4-Glc]}) [periplasm]

91. Glycogen, structure 4 (glycogenin-1,6-{2[1,4-Glc], [1,4-Glc]}) diffusion extracellular to periplasm
   Glycogen, structure 4 (glycogenin-1,6-{2[1,4-Glc], [1,4-Glc]}) [extracellular] ⇌ Glycogen, structure 4 (glycogenin-1,6-{2[1,4-Glc], [1,4-Glc]}) [periplasm]

92. Glycogen, structure 5 (glycogenin-2[1,4-Glc]) diffusion extracellular to periplasm
   Glycogen, structure 5 (glycogenin-2[1,4-Glc]) [extracellular] ⇌ Glycogen, structure 5 (glycogenin-2[1,4-Glc]) [periplasm]

93. Tyr-194 of apo-glycogenin protein (primer for glycogen synthesis) diffusion extracellular to periplasm
   Tyr-194 of apo-glycogenin protein (primer for glycogen synthesis) [extracellular] ⇌ Tyr-194 of apo-glycogenin protein (primer for glycogen synthesis) [periplasm]

94. Methanol Diffusion, periplasmatic
   Methanol [periplasm] ⇌ Methanol [cytosol]

95. Adenosine Transport Cnt3, periplasmatic
   Adenosine [periplasm] + H+ [periplasm] ⇌ Adenosine [cytosol] + H+ [cytosol]

96. N-acetylneuraminic acid uptake via ABC transporter, periplasmatic
   N-acetylneuraminate [periplasm] + ATP-energy [cytosol] + H2O [cytosol] → N-acetylneuraminate [cytosol] + ADP [cytosol] + H+ [cytosol] + phosphate [cytosol]

97. L-fucose diffusion extracellular to periplasm
   L-fucose [extracellular] ⇌ L-fucose [periplasm]

98. L-fucose transport via proton symport (2 per proton), periplasmatic
   2 L-fucose [periplasm] + H+ [periplasm] ⇌ 2 L-fucose [cytosol] + H+ [cytosol]

99. Cytidine Transport in via Proton Symport, Reversible, periplasmatic
   Cytidine [periplasm] + H+ [periplasm] ⇌ Cytidine [cytosol] + H+ [cytosol]

100. 2-deoxyadenosine diffusion extracellular to periplasm
   2-deoxyadenosine [extracellular] ⇌ 2-deoxyadenosine [periplasm]

101. Deoxyadenosine transport in via proton symport reversible, periplasmatic
   2-deoxyadenosine [periplasm] + H+ [periplasm] ⇌ 2-deoxyadenosine [cytosol] + H+ [cytosol]

102. Deoxycytidine transport in via proton symport reversible, periplasmatic
   Deoxycytidine [periplasm] + H+ [periplasm] ⇌ Deoxycytidine [cytosol] + H+ [cytosol]

103. Deoxyinosine diffusion extracellular to periplasm
   Deoxyinosine [extracellular] ⇌ Deoxyinosine [periplasm]

104. Uridine Transport in via Proton Symport Reversible, periplasmatic
   H+ [periplasm] + Uridine [periplasm] ⇌ H+ [cytosol] + Uridine [cytosol]

105. Glucosamine transport (proton symport), periplasmatic
   D-Glucosamine [periplasm] + H+ [periplasm] ⇌ D-Glucosamine [cytosol] + H+ [cytosol]

106. Starch, structure 1 (1,6-{7[1,4-Glc], 4[1,4-Glc]}) diffusion extracellular to periplasm
   Starch, structure 1 (1,6-{7[1,4-Glc], 4[1,4-Glc]}) [extracellular] ⇌ Starch, structure 1 (1,6-{7[1,4-Glc], 4[1,4-Glc]}) [periplasm]

107. Starch, structure 2 (1,6-{2[1,4-Glc], [1,4-Glc]}) diffusion extracellular to periplasm
   Starch, structure 2 (1,6-{2[1,4-Glc], [1,4-Glc]}) [extracellular] ⇌ Starch, structure 2 (1,6-{2[1,4-Glc], [1,4-Glc]}) [periplasm]

108. Raffinose diffusion extracellular to periplasm
   Raffinose [extracellular] ⇌ Raffinose [periplasm]

109. Raffinose transport via ABC system (import), periplasmatic
   ATP-energy [cytosol] + H2O [cytosol] + Raffinose [periplasm] → ADP [cytosol] + H+ [cytosol] + phosphate [cytosol] + Raffinose [cytosol]

110. Melibiose transport via ABC system (import), periplasmatic
   ATP-energy [cytosol] + H2O [cytosol] + Melibiose [periplasm] → ADP [cytosol] + H+ [cytosol] + Melibiose [cytosol] + phosphate [cytosol]

111. N-acetylgalactosamine reversible transport via proton symport, periplasmatic
   N-acetyl-D-galactosamine [periplasm] + H+ [periplasm] ⇌ N-acetyl-D-galactosamine [cytosol] + H+ [cytosol]

112. Core 2 diffusion extracellular to periplasm
   Core 2 [extracellular] ⇌ Core 2 [periplasm]

113. Core 3 diffusion extracellular to periplasm
   Core 3 [extracellular] ⇌ Core 3 [periplasm]

114. Core 4 diffusion extracellular to periplasm
   Core 4 [extracellular] ⇌ Core 4 [periplasm]

115. Core 5 diffusion extracellular to periplasm
   Core 5 [extracellular] ⇌ Core 5 [periplasm]

116. Core 6 diffusion extracellular to periplasm
   Core 6 [extracellular] ⇌ Core 6 [periplasm]

117. Core 7 diffusion extracellular to periplasm
   Core 7 [extracellular] ⇌ Core 7 [periplasm]

118. Core 8 diffusion extracellular to periplasm
   Core 8 [extracellular] ⇌ Core 8 [periplasm]

119. Disialyl-T antigen diffusion extracellular to periplasm
   Disialyl-T antigen [extracellular] ⇌ Disialyl-T antigen [periplasm]

120. F1alpha diffusion extracellular to periplasm
   F1alpha [extracellular] ⇌ F1alpha [periplasm]

121. GlcNAc-alpha-1,4-Core 1 diffusion extracellular to periplasm
   GlcNAc-alpha-1,4-Core 1 [extracellular] ⇌ GlcNAc-alpha-1,4-Core 1 [periplasm]

122. GlcNAc-alpha-1,4-Core 2 diffusion extracellular to periplasm
   GlcNAc-alpha-1,4-Core 2 [extracellular] ⇌ GlcNAc-alpha-1,4-Core 2 [periplasm]

123. Protein-linked serine or threonine residue (O-glycosylation site) diffusion extracellular to periplasm
   Protein-linked serine or threonine residue (O-glycosylation site) [extracellular] ⇌ Protein-linked serine or threonine residue (O-glycosylation site) [periplasm]

124. Sialyl-Tn antigen diffusion extracellular to periplasm
   Sialyl-Tn antigen [extracellular] ⇌ Sialyl-Tn antigen [periplasm]

125. Sialyl-T antigen diffusion extracellular to periplasm
   Sialyl-T antigen [extracellular] ⇌ Sialyl-T antigen [periplasm]

126. Tn antigen diffusion extracellular to periplasm
   Tn antigen [extracellular] ⇌ Tn antigen [periplasm]

127. T antigen (core 1) diffusion extracellular to periplasm
   T antigen (core 1) [extracellular] ⇌ T antigen (core 1) [periplasm]

128. Guanosine Transport in via Proton Symport Reversible, periplasmatic
   Guanosine [periplasm] + H+ [periplasm] ⇌ Guanosine [cytosol] + H+ [cytosol]

129. Dextrin diffusion extracellular to periplasm
   Dextrin [extracellular] ⇌ Dextrin [periplasm]

130. Dextrin uptake via ABC transporter, periplasmatic
   ATP-energy [cytosol] + Dextrin [periplasm] + H2O [cytosol] → ADP [cytosol] + Dextrin [cytosol] + H+ [cytosol] + phosphate [cytosol]

131. Oxidized glutathione irreversible uniport, periplasmatic
   Oxidized glutathione [periplasm] → Oxidized glutathione [cytosol]

132. Trehalose  transport via ABC system, periplasmatic
   ATP-energy [cytosol] + H2O [cytosol] + Trehalose [periplasm] → ADP [cytosol] + H+ [cytosol] + phosphate [cytosol] + Trehalose [cytosol]

133. Isobutyrate, 2-Methylpropanoate diffusion extracellular to periplasm
   Isobutyrate, 2-Methylpropanoate [extracellular] ⇌ Isobutyrate, 2-Methylpropanoate [periplasm]

134. Isobutyrate transport via proton symport, periplasmatic
   H+ [periplasm] + Isobutyrate, 2-Methylpropanoate [periplasm] ⇌ H+ [cytosol] + Isobutyrate, 2-Methylpropanoate [cytosol]

135. Isocaproate diffusion extracellular to periplasm
   Isocaproate [extracellular] ⇌ Isocaproate [periplasm]

136. Isocaproate transport via proton symport, periplasmatic
   H+ [periplasm] + Isocaproate [periplasm] ⇌ H+ [cytosol] + Isocaproate [cytosol]

137. Chicory inulin, 30 monosaccharide units (29 fru, 1 glc) on average diffusion extracellular to periplasm
   Chicory inulin [extracellular] ⇌ Chicory inulin [periplasm]

138. Dimer GalNAc-GlcA diffusion extracellular to periplasm
   Dimer GalNAc-GlcA [extracellular] ⇌ Dimer GalNAc-GlcA [periplasm]

139. Dimer GalNAc-IdoA2S diffusion extracellular to periplasm
   Dimer GalNAc-IdoA2S [extracellular] ⇌ Dimer GalNAc-IdoA2S [periplasm]

140. Dimer GalNAc-IdoA diffusion extracellular to periplasm
   Dimer GalNAc-IdoA [extracellular] ⇌ Dimer GalNAc-IdoA [periplasm]

141. Larch arabinogalactan, gal/ara 6:1, small amount of glcur, MW ~ 116000 diffusion extracellular to periplasm
   Larch arabinogalactan [extracellular] ⇌ Larch arabinogalactan [periplasm]

142. Not degradable product CSABCPASE_A/B, Gal4S-Gal-Xyl-L-Ser-protein diffusion extracellular to periplasm
   Not degradable product CSABCPASE-A/B, Gal4S-Gal-Xyl-L-ser-protein [extracellular] ⇌ Not degradable product CSABCPASE-A/B, Gal4S-Gal-Xyl-L-ser-protein [periplasm]

143. Dimer GalNAc4S-GlcA diffusion extracellular to periplasm
   Dimer GalNAc4S-GlcA [extracellular] ⇌ Dimer GalNAc4S-GlcA [periplasm]

144. Chondroitin sulfate A (GalNAc4S-GlcA) proteoglycan diffusion extracellular to periplasm
   Chondroitin sulfate A (GalNAc4S-GlcA) proteoglycan [extracellular] ⇌ Chondroitin sulfate A (GalNAc4S-GlcA) proteoglycan [periplasm]

145. Dimer GalNAc4S-IdoA2S diffusion extracellular to periplasm
   Dimer GalNAc4S-IdoA2S [extracellular] ⇌ Dimer GalNAc4S-IdoA2S [periplasm]

146. Chondroitin sulfate B / dermatan sulfate (IdoA2S-GalNAc4S) proteoglycan diffusion extracellular to periplasm
   Chondroitin sulfate B / dermatan sulfate (IdoA2S-GalNAc4S) proteoglycan [extracellular] ⇌ Chondroitin sulfate B / dermatan sulfate (IdoA2S-GalNAc4S) proteoglycan [periplasm]

147. Dimer GalNAc6S-GlcA diffusion extracellular to periplasm
   Dimer GalNAc6S-GlcA [extracellular] ⇌ Dimer GalNAc6S-GlcA [periplasm]

148. Not degradable product CSABCPASE_C, Gal6S-Gal-Xyl-L-Ser-protein diffusion extracellular to periplasm
   Not degradable product CSABCPASE-C, Gal6S-Gal-Xyl-L-ser-protein [extracellular] ⇌ Not degradable product CSABCPASE-C, Gal6S-Gal-Xyl-L-ser-protein [periplasm]

149. Chondroitin sulfate C (GalNAc6S-GlcA) proteoglycan diffusion extracellular to periplasm
   Chondroitin sulfate C (GalNAc6S-GlcA) proteoglycan [extracellular] ⇌ Chondroitin sulfate C (GalNAc6S-GlcA) proteoglycan [periplasm]

150. Hyaluronan degradation product 1 diffusion extracellular to periplasm
   Hyaluronan degradation product 1 [extracellular] ⇌ Hyaluronan degradation product 1 [periplasm]

151. Hyaluronan biosynthesis, precursor 1 diffusion extracellular to periplasm
   Hyaluronan biosynthesis, precursor 1 [extracellular] ⇌ Hyaluronan biosynthesis, precursor 1 [periplasm]

152. Hyaluronan diffusion extracellular to periplasm
   Hyaluronan [extracellular] ⇌ Hyaluronan [periplasm]

153. Homogalacturonan, 100 galacturonate residues. Assumed to be methylated/ acetylated in every 5th residue. Citrus HG consists of 7... <Preview truncated at 128 characters>
   ''Homogalacturonan, 100 galacturonate residues. Assumed to be methylated/ acetylated in every 5th residue. Citrus HG consists of 7...'' <Preview truncated at 128 characters> [extracellular] ⇌ ''Homogalacturonan, 100 galacturonate residues. Assumed to be methylated/ acetylated in every 5th residue. Citrus HG consists of 7...'' <Preview truncated at 128 characters> [periplasm]

154. L-iduronate diffusion extracellular to periplasm
   L-iduronate [extracellular] ⇌ L-iduronate [periplasm]

155. Kestopentaose (4 fru, 1 glc inulin-type fructo-oligosaccharide) diffusion extracellular to periplasm
   Kestopentaose (4 fru, 1 glc inulin-type fructo-oligosaccharide) [extracellular] ⇌ Kestopentaose (4 fru, 1 glc inulin-type fructo-oligosaccharide) [periplasm]

156. Kestotetraose (3 fru, 1 glc inulin-type fructo-oligosaccharide) diffusion extracellular to periplasm
   Kestotetraose (3 fru, 1 glc inulin-type fructo-oligosaccharide) [extracellular] ⇌ Kestotetraose (3 fru, 1 glc inulin-type fructo-oligosaccharide) [periplasm]

157. Kestose (2 fru, 1 glc inulin-type fructo-oligosaccharide) diffusion extracellular to periplasm
   Kestose (2 fru, 1 glc inulin-type fructo-oligosaccharide) [extracellular] ⇌ Kestose (2 fru, 1 glc inulin-type fructo-oligosaccharide) [periplasm]

158. Pectins diffusion extracellular to periplasm
   Pectins [extracellular] ⇌ Pectins [periplasm]

159. Potato rhamnogalacturonan I transport extracellular to periplasmatic
   Potato rhamnogalacturonan I, MW assumed ~200000, 62 galur, 20 rmn, 12 gal, 3 arab-L, 1 xyl-D (www.megazyme.com, PMID: 16661590) [extracellular] ⇌ Potato rhamnogalacturonan I, MW assumed ~200000, 62 galur, 20 rmn, 12 gal, 3 arab-L, 1 xyl-D (www.megazyme.com, PMID: 16661590) [periplasm]

160. Amylopectin, 900 repeat units diffusion extracellular to periplasm
   Amylopectin, 900 repeat units [extracellular] ⇌ Amylopectin, 900 repeat units [periplasm]

161. Amylose (n=300 repeat units, alpha-1,4-glc) diffusion extracellular to periplasm
   Amylose (n=300 repeat units, alpha-1,4-glc) [extracellular] ⇌ Amylose (n=300 repeat units, alpha-1,4-glc) [periplasm]

162. Arabinan, polymer of 1,5-a-L-linked arabinofuranose units substituted by 1,3 or 1,2 linked branches, MW ~ 15000 Da (REF: www.meg... <Preview truncated at 128 characters>
   Arabinan [extracellular] ⇌ Arabinan [periplasm]

163. Arabinoxylan, 30 xyl_D, 18 arab_L, 3 gal, 3 glc_D diffusion extracellular to periplasm
   Arabinoxylan [extracellular] ⇌ Arabinoxylan [periplasm]

164. Dextran 40, 1,6-alpha-D-Glucan diffusion extracellular to periplasm
   Dextran 40, 1,6-alpha-D-glucan [extracellular] ⇌ Dextran 40, 1,6-alpha-D-glucan [periplasm]

165. Glucosamine 2,6-sulfate diffusion extracellular to periplasm
   Glucosamine 2,6-sulfate [extracellular] ⇌ Glucosamine 2,6-sulfate [periplasm]

166. Product AS3TASE_HS2, GlcN2S-IdoA-GlcNAc-GlcA-Gal-Gal-Xyl-L-Ser (protein) diffusion extracellular to periplasm
   Heparan sulfate degradation product 10 [extracellular] ⇌ Heparan sulfate degradation product 10 [periplasm]

167. Product GAM2STASE_HS3, GlcN-IdoA-GlcNAc-GlcA-Gal-Gal-Xyl-L-Ser (protein) diffusion extracellular to periplasm
   Heparan sulfate degradation product 11 [extracellular] ⇌ Heparan sulfate degradation product 11 [periplasm]

168. Product GLCNACASE_HS2, GlcA-GlcNAc-IdoA-Gal-Gal-Xyl-L-Ser (protein) diffusion extracellular to periplasm
   Heparan sulfate degradation product 12 [extracellular] ⇌ Heparan sulfate degradation product 12 [periplasm]

169. Product GLCAASE_HS, GlcNAc-IdoA-Gal-Gal-Xyl-L-Ser (protein) diffusion extracellular to periplasm
   Heparan sulfate degradation product 13 [extracellular] ⇌ Heparan sulfate degradation product 13 [periplasm]

170. Product GLCNACASE_HS3, IdoA-Gal-Gal-Xyl-L-Ser (protein) diffusion extracellular to periplasm
   Heparan sulfate degradation product 14 [extracellular] ⇌ Heparan sulfate degradation product 14 [periplasm]

171. Product IDOURASE_HS3, Gal-Gal-Xyl-L-Ser (protein) diffusion extracellular to periplasm
   Heparan sulfate degradation product 15 [extracellular] ⇌ Heparan sulfate degradation product 15 [periplasm]

172. Product 1 HEPARL1_e, IdoA-GlcN2,6diS-GlcA-GlcN2,3,6triS diffusion extracellular to periplasm
   Heparan sulfate degradation product 1 [extracellular] ⇌ Heparan sulfate degradation product 1 [periplasm]

173. Product 2 HEPARL1_e, IdoA2S-GlcN2,6diS-IdoA2S-GlcNAc3S-GlcA-Gal-Gal-Xyl-L-Ser (protein) diffusion extracellular to periplasm
   Heparan sulfate degradation product 2 [extracellular] ⇌ Heparan sulfate degradation product 2 [periplasm]

174. Product IDOURASE_HS1, GlcN2,6diS-GlcA-GlcN2,3,6triS diffusion extracellular to periplasm
   Heparan sulfate degradation product 3 [extracellular] ⇌ Heparan sulfate degradation product 3 [periplasm]

175. Product AS6TASE_HS1, GlcN2S-GlcA-GlcN2,3diS diffusion extracellular to periplasm
   Heparan sulfate degradation product 4 [extracellular] ⇌ Heparan sulfate degradation product 4 [periplasm]

176. Product AS3TASE_HS1, GlcN2S-GlcA-GlcN2S diffusion extracellular to periplasm
   Heparan sulfate degradation product 5 [extracellular] ⇌ Heparan sulfate degradation product 5 [periplasm]

177. Product GAM2STASE_HS2, GlcN-GlcA-GlcN diffusion extracellular to periplasm
   Heparan sulfate degradation product 6 [extracellular] ⇌ Heparan sulfate degradation product 6 [periplasm]

178. Product IS2TASE_HS1, IdoA-GlcN2,6diS-IdoA-GlcNAc3S-GlcA-Gal-Gal-Xyl-L-Ser (protein) diffusion extracellular to periplasm
   Heparan sulfate degradation product 7 [extracellular] ⇌ Heparan sulfate degradation product 7 [periplasm]

179. Product IDOURASE_HS2, GlcN2,6diS-IdoA-GlcNAc3S-GlcA-Gal-Gal-Xyl-L-Ser (protein) diffusion extracellular to periplasm
   Heparan sulfate degradation product 8 [extracellular] ⇌ Heparan sulfate degradation product 8 [periplasm]

180. Product AS6TASE_HS2, GlcN2S-IdoA-GlcNAc3S-GlcA-Gal-Gal-Xyl-L-Ser (protein) diffusion extracellular to periplasm
   Heparan sulfate degradation product 9 [extracellular] ⇌ Heparan sulfate degradation product 9 [periplasm]

181. Undegradable product GALASE_HS, Xyl-L-Ser (protein) diffusion extracellular to periplasm
   Undegradable product Heparan sulfate [extracellular] ⇌ Undegradable product Heparan sulfate [periplasm]

182. Heparan sulfate proteoglycan diffusion extracellular to periplasm
   Heparan sulfate proteoglycan [extracellular] ⇌ Heparan sulfate proteoglycan [periplasm]

183. Levan, 1000 fructose units diffusion extracellular to periplasm
   Levan, 1000 fructose units [extracellular] ⇌ Levan, 1000 fructose units [periplasm]

184. Levanbiose diffusion extracellular to periplasm
   Levanbiose [extracellular] ⇌ Levanbiose [periplasm]

185. Levanbiose transport, periplasmatic
   ATP-energy [cytosol] + H2O [cytosol] + Levanbiose [periplasm] → ADP [cytosol] + H+ [cytosol] + Levanbiose [cytosol] + phosphate [cytosol]

186. Levantriose diffusion extracellular to periplasm
   Levantriose [extracellular] ⇌ Levantriose [periplasm]

187. Levantetraose diffusion extracellular to periplasm
   Levantetraose [extracellular] ⇌ Levantetraose [periplasm]

188. Pullulan (n=1200 repeat units, alpha-1,4 and alph-1,6 bounds) diffusion extracellular to periplasm
   Pullulan (n=1200 repeat units, alpha-1,4 and alph-1,6 bounds) [extracellular] ⇌ Pullulan (n=1200 repeat units, alpha-1,4 and alph-1,6 bounds) [periplasm]

189. Dimethylamine diffusion extracellular to periplasm
   Dimethylamine [extracellular] ⇌ Dimethylamine [periplasm]

190. Dimethylamine transport via proton symport, reversible, periplasmatic
   Dimethylamine [periplasm] + H+ [periplasm] ⇌ Dimethylamine [cytosol] + H+ [cytosol]

191. Xylooligosaccharide, xylotetraose diffusion extracellular to periplasm
   Xylooligosaccharide, xylotetraose [extracellular] ⇌ Xylooligosaccharide, xylotetraose [periplasm]

192. Xylotetraose transport via ABC system, periplasmatic
   ATP-energy [cytosol] + H2O [cytosol] + Xylooligosaccharide, xylotetraose [periplasm] → ADP [cytosol] + H+ [cytosol] + phosphate [cytosol] + Xylooligosaccharide, xylotetraose [cytosol]

193. 2-o-methylfucose (rare sugar in rhamnogalacturonan II) diffusion extracellular to periplasm
   2-o-methylfucose (rare sugar in rhamnogalacturonan II) [extracellular] ⇌ 2-o-methylfucose (rare sugar in rhamnogalacturonan II) [periplasm]

194. 2-O-methylxylose (rare sugar in rhamnogalacturonan II) diffusion extracellular to periplasm
   2-O-methylxylose (rare sugar in rhamnogalacturonan II) [extracellular] ⇌ 2-O-methylxylose (rare sugar in rhamnogalacturonan II) [periplasm]

195. 3-deoxy-d-lyxo-heptulosaric acid (rare sugar in rhamnogalacturonan II) diffusion extracellular to periplasm
   3-deoxy-d-lyxo-heptulosaric acid (rare sugar in rhamnogalacturonan II) [extracellular] ⇌ 3-deoxy-d-lyxo-heptulosaric acid (rare sugar in rhamnogalacturonan II) [periplasm]

196. Aceric acid (3-C-carboxy-5-deoxy-l-xylose) (rare sugar in rhamnogalacturonan II) diffusion extracellular to periplasm
   Aceric acid (3-C-carboxy-5-deoxy-l-xylose) (rare sugar in rhamnogalacturonan II) [extracellular] ⇌ Aceric acid (3-C-carboxy-5-deoxy-l-xylose) (rare sugar in rhamnogalacturonan II) [periplasm]

197. D-Apiose (rare sugar in rhamnogalacturonan II) diffusion extracellular to periplasm
   D-Apiose (rare sugar in rhamnogalacturonan II) [extracellular] ⇌ D-Apiose (rare sugar in rhamnogalacturonan II) [periplasm]

198. 3-Deoxy-D-manno-2-octulosonate diffusion extracellular to periplasm
   3-Deoxy-D-manno-2-octulosonate [extracellular] ⇌ 3-Deoxy-D-manno-2-octulosonate [periplasm]

199. Alpha-mannan, yeast, has a MW of about 25000 (PMID: 5461381), equals ~ 140 mannose units. ID according to iMM904 diffusion extra... <Preview truncated at 128 characters>
   Alpha-mannan, yeast, has a MW of about 25000 (PMID: 5461381), equals ~ 140 mannose units. ID according to iMM904 [extracellular] ⇌ Alpha-mannan, yeast, has a MW of about 25000 (PMID: 5461381), equals ~ 140 mannose units. ID according to iMM904 [periplasm]

200. D-Psicose diffusion extracellular to periplasm
   D-Psicose [extracellular] ⇌ D-Psicose [periplasm]

201. D-Psicose transport via ABC system, periplasmatic
   ATP-energy [cytosol] + H2O [cytosol] + D-Psicose [periplasm] → ADP [cytosol] + H+ [cytosol] + phosphate [cytosol] + D-Psicose [cytosol]

202. Wine rhamnogalacturonan II transport extracellular to periplasmatic
   ''Wine rhamnogalacturonan II, MW ~ 5-10 kDa, 37% galur, 16% rmn, 3% fuc-L, 11% arab-L, 6% gal, 5% glcur, 4% 2omfuc, 3% 2omxyl, 6% ...'' <Preview truncated at 128 characters> [extracellular] ⇌ ''Wine rhamnogalacturonan II, MW ~ 5-10 kDa, 37% galur, 16% rmn, 3% fuc-L, 11% arab-L, 6% gal, 5% glcur, 4% 2omfuc, 3% 2omxyl, 6% ...'' <Preview truncated at 128 characters> [periplasm]

203. Galactan (ECMDB21653) diffusion extracellular to periplasm
   Galactan (ECMDB21653) [extracellular] ⇌ Galactan (ECMDB21653) [periplasm]

204. Copper transport via ABC system, periplasmatic
   ATP-energy [cytosol] + Cu2+ [periplasm] + H2O [cytosol] → ADP [cytosol] + Cu2+ [cytosol] + H+ [cytosol] + phosphate [cytosol]

205. Copper export via ATPase, periplasmatic
   ATP-energy [cytosol] + Cu2+ [cytosol] + H2O [cytosol] → ADP [cytosol] + Cu2+ [periplasm] + H+ [cytosol] + phosphate [cytosol]

206. Magnesium transport via ABC system, periplasmatic
   ATP-energy [cytosol] + H2O [cytosol] + Magnesium (Mg2+) [periplasm] → ADP [cytosol] + H+ [cytosol] + Magnesium (Mg2+) [cytosol] + phosphate [cytosol]

207. Magnesium transport in/out via permease (no H+), periplasmatic
   Magnesium (Mg2+) [cytosol] ⇌ Magnesium (Mg2+) [periplasm]